One subsystem of CHCC6086 (Chrats-Melkonian/mi_cheese), a genome-scale metabolic model of an organism or community that the file does not name: 3 reactions and 2 genes.
The model file names no subsystems; reactions are grouped by the subsystem or pathway that their identifiers have in BiGG, VMH, KEGG or MetaCyc, so a group may be only a fragment of its pathway.

- Fe-enterobactin [extracellular space] + H+ [periplasm] → H+ [cytosol] + Fe-enterobactin [periplasm]. Fe-enterobactin transport via ton system (extracellular), no gene assigned.
- 4-Hydroxyphenylacetate [extracellular space] ⇌ 4-Hydroxyphenylacetate [periplasm]. 4-hydroxyphenylacetate transport via diffusion (extracellular to periplasm), encoded by CHCC6086_ID_2_72.
- H+ [periplasm] + Salmochelin-S4-Fe-III [extracellular space] → H+ [cytosol] + Salmochelin-S4-Fe-III [periplasm]. Salmochelin S4 Fe III transport via ton system extracellular, encoded by CHCC6086_ID_6_147.

Genes: CHCC6086_ID_2_72, CHCC6086_ID_6_147

Subsystem: Transport, Outer Membrane